A KEGG organism pathway
Organism: Campylobacter molothri (Prokaryotes > Bacteria > Campylobacterota > Campylobacter)
Derived from the reference map by orthology, which does not show that the pathway is active here.
Only part of this genome's gene assignments is listed here.

Reactions:
- Sulfate => Adenylyl sulfate. ATP + Sulfate <=> Diphosphate + Adenylyl sulfate (R00529, EC 2.7.7.4). Catalysed by sulfate adenylyltransferase: sat (CMOL_1218).
- Thiosulfate => Tetrathionate. 2 Thiosulfate + 2 Ferricytochrome c <=> Tetrathionate + 2 Ferrocytochrome c (R00029, EC 1.8.2.2). Catalysed by thiosulfate dehydrogenase: CMOL_0654.

The pathway described above: Sulfur cycle - Campylobacter molothri
KEGG pathway cmol01320
Class: Pathway map
